Pathway: Metabolic pathways - Natronorubrum daqingense (part 2 of 6)
KEGG pathway hda01100
Organism: Natronorubrum daqingense (Prokaryotes > Archaea > Methanobacteriota > Natronorubrum)
Genes are placed on KEGG's reference pathway by orthology. The organism may not use every step.

Pyrimidine ribonucleotide biosynthesis, UMP => UDP/UTP,CDP/CTP (module M00052, complete in this genome):
4) CTP <=> CDP. ATP + CDP <=> ADP + CTP (R00570, EC 2.7.4.6). Catalysed by nucleoside-diphosphate kinase: BB347_07700.

Ornithine biosynthesis, mediated by LysW, glutamate => ornithine (module M00763, complete in this genome):
1) L-Glutamate <=> LysW-L-glutamate. L-Glutamate + alpha-Aminoadipate carrier protein LysW + ATP <=> LysW-L-glutamate + ADP + Orthophosphate (R10929, EC 6.3.2.60). Catalysed by glutamate---[amino group carrier protein] ligase: BB347_12550.
2) LysW-L-glutamate <=> LysW-L-glutamyl 5-phosphate. LysW-L-glutamate + ATP <=> LysW-L-glutamyl 5-phosphate + ADP (R10930, EC 2.7.2.19). Catalysed by [amino group carrier protein]-L-2-aminoadipate/L-glutamate 6-kinase: BB347_12540.
3) LysW-L-glutamyl 5-phosphate <=> LysW-L-glutamate 5-semialdehyde. LysW-L-glutamyl 5-phosphate + NADPH + H+ <=> LysW-L-glutamate 5-semialdehyde + NADP+ + Orthophosphate (R10931, EC 1.2.1.106). Catalysed by [amino group carrier protein]-6-phospho-L-2-aminoadipate/5-phospho-L-glutamate reductase: BB347_12545.
4) LysW-L-glutamate 5-semialdehyde <=> LysW-L-ornithine. LysW-L-glutamate 5-semialdehyde + L-Glutamate <=> LysW-L-ornithine + 2-Oxoglutarate (R10932, EC 2.6.1.-). Catalysed by [amino-group carrier protein]-gamma-(L-lysyl/L-ornithyl)-L-glutamate aminotransferase: BB347_12535.
5) LysW-L-ornithine <=> L-Ornithine. LysW-L-ornithine + H2O <=> L-Ornithine + alpha-Aminoadipate carrier protein LysW (R10933, EC 3.5.1.132). Catalysed by [amino group carrier protein]-lysine/ornithine hydrolase: BB347_12530.

Molybdenum cofactor biosynthesis, GTP => molybdenum cofactor (module M00880, complete in this genome):
1) GTP <=> (8S)-3',8-Cyclo-7,8-dihydroguanosine 5'-triphosphate. GTP + S-Adenosyl-L-methionine + Reduced acceptor <=> (8S)-3',8-Cyclo-7,8-dihydroguanosine 5'-triphosphate + 5'-Deoxyadenosine + L-Methionine + Acceptor (R09394, EC 4.1.99.22). Catalysed by GTP 3',8-cyclase: BB347_07505.
2) (8S)-3',8-Cyclo-7,8-dihydroguanosine 5'-triphosphate <=> Precursor Z. (8S)-3',8-Cyclo-7,8-dihydroguanosine 5'-triphosphate + H2O <=> Precursor Z + Diphosphate (R11372, EC 4.6.1.17). Catalysed by cyclic pyranopterin monophosphate synthase: BB347_08025.
3) Precursor Z <=> Molybdopterin. Precursor Z + 2 Thiocarboxy-[sulfur-carrier protein] <=> Molybdopterin + 2 Sulfur-carrier protein (R09395, EC 2.8.1.12). Catalysed by molybdopterin synthase catalytic subunit: BB347_15830.
4) Molybdopterin <=> Adenylated molybdopterin. ATP + Molybdopterin <=> Diphosphate + Adenylated molybdopterin (R09726, EC 2.7.7.75). Catalysed by molybdopterin adenylyltransferase: BB347_00885, BB347_15425.
5) Adenylated molybdopterin <=> Molybdoenzyme molybdenum cofactor. Adenylated molybdopterin + Molybdate <=> Molybdoenzyme molybdenum cofactor + AMP + H2O (R09735, EC 2.10.1.1). Catalysed by molybdopterin molybdotransferase: BB347_01600, BB347_01615.

Biotin biosynthesis, BioU pathway, pimeloyl-ACP/CoA => biotin (module M00950, complete in this genome):
1) Pimeloyl-[acyl-carrier protein] <=> 8-Amino-7-oxononanoate. Pimeloyl-[acyl-carrier protein] + L-Alanine <=> 8-Amino-7-oxononanoate + Acyl-carrier protein + CO2 (R10124, EC 2.3.1.47). Catalysed by 8-amino-7-oxononanoate synthase: BB347_05625.
2) New starting compound: Pimeloyl-CoA <=> 8-Amino-7-oxononanoate. Pimeloyl-CoA + L-Alanine <=> 8-Amino-7-oxononanoate + CoA + CO2 (R03210, EC 2.3.1.47). Catalysed by 8-amino-7-oxononanoate synthase: BB347_05625.
3) 8-Amino-7-oxononanoate <=> 8-Amino-7-(carboxyamino)nonanoate. 8-Amino-7-oxononanoate + Protein lysine + CO2 <=> 8-Amino-7-(carboxyamino)nonanoate + [Protein]-(S)-2-amino-6-oxohexanoate (R12935, EC 2.6.1.121). Catalysed by 8-amino-7-oxononanoate carboxylating dehydrogenase: BB347_05620.
4) 8-Amino-7-(carboxyamino)nonanoate <=> Dethiobiotin. 8-Amino-7-(carboxyamino)nonanoate + ATP <=> Dethiobiotin + ADP + Orthophosphate (R12934, EC 6.3.3.3). Catalysed by dethiobiotin synthetase: BB347_05630.
5) Dethiobiotin <=> Biotin. Dethiobiotin + Sulfur donor + 2 S-Adenosyl-L-methionine + 2 e- + 2 H+ <=> Biotin + 2 L-Methionine + 2 5'-Deoxyadenosine (R01078, EC 2.8.1.6). Catalysed by biotin synthase: BB347_05615.

Thiamine biosynthesis, archaea, AIR (+ NAD+) => TMP/TPP (module M00896, complete in this genome):
1) Glycine + NAD+ <=> ADP-5-ethyl-4-methylthiazole-2-carboxylate. NAD+ + Glycine + Hydrogen sulfide <=> Nicotinamide + ADP-5-ethyl-4-methylthiazole-2-carboxylate + 3 H2O (R12026, EC 2.4.2.59). Catalysed by sulfide-dependent adenosine diphosphate thiazole synthase: BB347_01930.
2) ADP-5-ethyl-4-methylthiazole-2-carboxylate <=> 2-(2-Carboxy-4-methylthiazol-5-yl)ethyl phosphate. Reaction R10711. No gene is listed for this step.
3) New starting compound: Aminoimidazole ribotide <=> 4-Amino-2-methyl-5-(phosphooxymethyl)pyrimidine. Aminoimidazole ribotide + S-Adenosyl-L-methionine <=> 4-Amino-2-methyl-5-(phosphooxymethyl)pyrimidine + 5'-Deoxyadenosine + L-Methionine + Formate + CO (R03472, EC 4.1.99.17). Catalysed by phosphomethylpyrimidine synthase: BB347_02420.
4) 4-Amino-2-methyl-5-(phosphooxymethyl)pyrimidine <=> 4-Amino-5-hydroxymethyl-2-methylpyrimidine diphosphate. ATP + 4-Amino-2-methyl-5-(phosphooxymethyl)pyrimidine <=> ADP + 4-Amino-5-hydroxymethyl-2-methylpyrimidine diphosphate (R04509, EC 2.7.4.7). Catalysed by hydroxymethylpyrimidine kinase / phosphomethylpyrimidine kinase / thiamine-phosphate diphosphorylase: BB347_10160.
5) 4-Amino-5-hydroxymethyl-2-methylpyrimidine diphosphate + 2-(2-Carboxy-4-methylthiazol-5-yl)ethyl phosphate <=> Thiamin monophosphate. 4-Amino-5-hydroxymethyl-2-methylpyrimidine diphosphate + 2-(2-Carboxy-4-methylthiazol-5-yl)ethyl phosphate <=> Thiamin monophosphate + Diphosphate + CO2 (R10712, EC 2.5.1.3). Catalysed by thiamine-phosphate pyrophosphorylase: BB347_12765; hydroxymethylpyrimidine kinase / phosphomethylpyrimidine kinase / thiamine-phosphate diphosphorylase: BB347_10160.
6) Thiamin monophosphate <=> Thiamin diphosphate. ATP + Thiamin monophosphate <=> ADP + Thiamin diphosphate (R00617, EC 2.7.4.16). Catalysed by thiamine-monophosphate kinase: BB347_15815.

Adenine ribonucleotide biosynthesis, IMP => ADP,ATP (module M00049, complete in this genome):
1) IMP <=> N6-(1,2-Dicarboxyethyl)-AMP. GTP + IMP + L-Aspartate <=> GDP + Orthophosphate + N6-(1,2-Dicarboxyethyl)-AMP (R01135, EC 6.3.4.4). Catalysed by adenylosuccinate synthase: BB347_03125.
2) N6-(1,2-Dicarboxyethyl)-AMP <=> AMP. N6-(1,2-Dicarboxyethyl)-AMP <=> Fumarate + AMP (R01083, EC 4.3.2.2). Catalysed by adenylosuccinate lyase: BB347_00940.
3) AMP <=> ADP. ATP + AMP <=> 2 ADP (R00127, EC 2.7.4.3). Catalysed by adenylate kinase: BB347_06680; adenylate kinase: BB347_05260.
4) ADP <=> ATP. ATP + NDP <=> ADP + Nucleoside triphosphate (R00331, EC 2.7.4.6). Catalysed by nucleoside-diphosphate kinase: BB347_07700.

Isoleucine biosynthesis, pyruvate => 2-oxobutanoate (module M00535, complete in this genome):
1) Pyruvate <=> (R)-2-Methylmalate. Acetyl-CoA + Pyruvate + H2O <=> (R)-2-Methylmalate + CoA (R07399, EC 2.3.3.21). Catalysed by (R)-citramalate synthase: BB347_07830.
2) (R)-2-Methylmalate <=> 2-Methylmaleate. (R)-2-Methylmalate <=> 2-Methylmaleate + H2O (R03896, EC 4.2.1.35). Catalysed by 3-isopropylmalate/(R)-2-methylmalate dehydratase large subunit: BB347_09475, BB347_17880; 3-isopropylmalate/(R)-2-methylmalate dehydratase small subunit: BB347_09470, BB347_17875.
3) 2-Methylmaleate <=> D-erythro-3-Methylmalate. 2-Methylmaleate + H2O <=> D-erythro-3-Methylmalate (R03898, EC 4.2.1.35). Catalysed by 3-isopropylmalate/(R)-2-methylmalate dehydratase large subunit: BB347_09475, BB347_17880; 3-isopropylmalate/(R)-2-methylmalate dehydratase small subunit: BB347_09470, BB347_17875.
4) D-erythro-3-Methylmalate <=> 2-Oxobutanoate. 2-Oxobutanoate + CO2 + NADH + H+ <=> D-erythro-3-Methylmalate + NAD+ (R00994, EC 1.1.1.85). Catalysed by 3-isopropylmalate dehydrogenase: BB347_09460.

Glycine cleavage system (module M00621, complete in this genome):
1) Glycine + Lipoylprotein <=> [Protein]-S8-aminomethyldihydrolipoyllysine + CO2 (R03425, EC 1.4.4.2). Catalysed by glycine cleavage system P protein (glycine dehydrogenase) subunit 1: BB347_06975; glycine cleavage system P protein (glycine dehydrogenase) subunit 2: BB347_06980.
2) [Protein]-S8-aminomethyldihydrolipoyllysine + Tetrahydrofolate <=> Dihydrolipoylprotein + 5,10-Methylenetetrahydrofolate + Ammonia (R04125, EC 2.1.2.10). Catalysed by glycine cleavage system T protein (aminomethyltransferase): BB347_05675, BB347_15885.
3) Dihydrolipoylprotein <=> Lipoylprotein. Dihydrolipoylprotein + NAD+ <=> Lipoylprotein + NADH + H+ (R03815, EC 1.8.1.4). Catalysed by dihydrolipoyl dehydrogenase: BB347_13020.
4) From the substrate of step 2: Glycine + Tetrahydrofolate <=> Ammonia + 5,10-Methylenetetrahydrofolate. Glycine + Tetrahydrofolate + NAD+ <=> 5,10-Methylenetetrahydrofolate + Ammonia + CO2 + NADH + H+ (R01221, EC 1.4.1.27). Catalysed by glycine cleavage system P protein (glycine dehydrogenase) subunit 1: BB347_06975; glycine cleavage system P protein (glycine dehydrogenase) subunit 2: BB347_06980; dihydrolipoyl dehydrogenase: BB347_13020; glycine cleavage system T protein (aminomethyltransferase): BB347_05675, BB347_15885; glycine cleavage system H protein: BB347_05670.

Leucine biosynthesis, 2-oxoisovalerate => 2-oxoisocaproate (module M00432, complete in this genome):
1) 3-Methyl-2-oxobutanoic acid + Acetyl-CoA <=> alpha-Isopropylmalate. alpha-Isopropylmalate + CoA <=> Acetyl-CoA + 3-Methyl-2-oxobutanoic acid + H2O (R01213, EC 2.3.3.13). Catalysed by 2-isopropylmalate synthase: BB347_09500.
2) alpha-Isopropylmalate => (2R,3S)-3-Isopropylmalate. alpha-Isopropylmalate <=> 2-Isopropylmaleate + H2O (R03968, EC 4.2.1.33). Catalysed by 3-isopropylmalate/(R)-2-methylmalate dehydratase large subunit: BB347_09475, BB347_17880; 3-isopropylmalate/(R)-2-methylmalate dehydratase small subunit: BB347_09470, BB347_17875. Then: (2R,3S)-3-Isopropylmalate <=> 2-Isopropylmaleate + H2O (R04001, EC 4.2.1.33). Catalysed by 3-isopropylmalate/(R)-2-methylmalate dehydratase large subunit: BB347_09475, BB347_17880; 3-isopropylmalate/(R)-2-methylmalate dehydratase small subunit: BB347_09470, BB347_17875.
3) (2R,3S)-3-Isopropylmalate <=> 4-Methyl-2-oxopentanoate. (2R,3S)-3-Isopropylmalate + NAD+ <=> (2S)-2-Isopropyl-3-oxosuccinate + NADH + H+ (R04426, EC 1.1.1.85). Catalysed by 3-isopropylmalate dehydrogenase: BB347_09460. Then: 4-Methyl-2-oxopentanoate + CO2 <=> (2S)-2-Isopropyl-3-oxosuccinate (R01652). Non-enzymatic.

UDP-GlcNAc biosynthesis, prokaryotes, Fru-6P => UDP-GlcNAc (module M00909, complete in this genome):
1) D-Fructose 6-phosphate <=> D-Glucosamine 6-phosphate. L-Glutamine + D-Fructose 6-phosphate <=> L-Glutamate + D-Glucosamine 6-phosphate (R00768, EC 2.6.1.16). Catalysed by glutamine---fructose-6-phosphate transaminase (isomerizing): BB347_02940, BB347_08085, BB347_17115.
2) D-Glucosamine 6-phosphate <=> alpha-D-Glucosamine 1-phosphate. alpha-D-Glucosamine 1-phosphate <=> D-Glucosamine 6-phosphate (R02060, EC 5.4.2.10). Catalysed by phosphoglucosamine mutase: BB347_02380.
3) alpha-D-Glucosamine 1-phosphate <=> N-Acetyl-alpha-D-glucosamine 1-phosphate. Acetyl-CoA + alpha-D-Glucosamine 1-phosphate <=> CoA + N-Acetyl-alpha-D-glucosamine 1-phosphate (R05332, EC 2.3.1.157). Catalysed by UDP-N-acetylglucosamine diphosphorylase / glucose-1-phosphate thymidylyltransferase / UDP-N-acetylgalactosamine diphosphorylase / glucosamine-1-phosphate N-acetyltransferase / galactosamine-1-phosphate N-acetyltransferase: BB347_02615.
4) N-Acetyl-alpha-D-glucosamine 1-phosphate <=> UDP-N-acetyl-alpha-D-glucosamine. UTP + N-Acetyl-alpha-D-glucosamine 1-phosphate <=> Diphosphate + UDP-N-acetyl-alpha-D-glucosamine (R00416, EC 2.7.7.23). Catalysed by UDP-N-acetylglucosamine diphosphorylase / glucose-1-phosphate thymidylyltransferase / UDP-N-acetylgalactosamine diphosphorylase / glucosamine-1-phosphate N-acetyltransferase / galactosamine-1-phosphate N-acetyltransferase: BB347_02615.

Thiamine salvage pathway, HMP/HET => TMP (module M00899, complete in this genome):
1) 5-(2-Hydroxyethyl)-4-methylthiazole <=> 4-Methyl-5-(2-phosphooxyethyl)thiazole. ATP + 5-(2-Hydroxyethyl)-4-methylthiazole <=> ADP + 4-Methyl-5-(2-phosphooxyethyl)thiazole (R04448, EC 2.7.1.50). Catalysed by hydroxyethylthiazole kinase: BB347_12760.
2) New starting compound: 4-Amino-5-hydroxymethyl-2-methylpyrimidine <=> 4-Amino-2-methyl-5-(phosphooxymethyl)pyrimidine. ATP + 4-Amino-5-hydroxymethyl-2-methylpyrimidine <=> ADP + 4-Amino-2-methyl-5-(phosphooxymethyl)pyrimidine (R03471, EC 2.7.1.49). Catalysed by hydroxymethylpyrimidine kinase / phosphomethylpyrimidine kinase / thiamine-phosphate diphosphorylase: BB347_10160.
3) 4-Amino-2-methyl-5-(phosphooxymethyl)pyrimidine <=> 4-Amino-5-hydroxymethyl-2-methylpyrimidine diphosphate. Reaction R04509 (BB347_10160), as in step 4 of module M00896.
4) 4-Amino-5-hydroxymethyl-2-methylpyrimidine diphosphate + 4-Methyl-5-(2-phosphooxyethyl)thiazole <=> Thiamin monophosphate. 4-Amino-5-hydroxymethyl-2-methylpyrimidine diphosphate + 4-Methyl-5-(2-phosphooxyethyl)thiazole <=> Diphosphate + Thiamin monophosphate (R03223, EC 2.5.1.3). Catalysed by thiamine-phosphate pyrophosphorylase: BB347_12765; hydroxymethylpyrimidine kinase / phosphomethylpyrimidine kinase / thiamine-phosphate diphosphorylase: BB347_10160.

C10-C20 isoprenoid biosynthesis, bacteria (module M00364, complete in this genome):
1) Dimethylallyl diphosphate + Isopentenyl diphosphate <=> Geranyl diphosphate. Dimethylallyl diphosphate + Isopentenyl diphosphate <=> Diphosphate + Geranyl diphosphate (R01658, EC 2.5.1.1). Catalysed by geranylgeranyl diphosphate synthase, type I: BB347_00015, BB347_03085, BB347_07650.
2) Geranyl diphosphate + Isopentenyl diphosphate <=> trans,trans-Farnesyl diphosphate. Geranyl diphosphate + Isopentenyl diphosphate <=> Diphosphate + trans,trans-Farnesyl diphosphate (R02003, EC 2.5.1.10). Catalysed by geranylgeranyl diphosphate synthase, type I: BB347_00015, BB347_03085, BB347_07650.
3) trans,trans-Farnesyl diphosphate + Isopentenyl diphosphate <=> Geranylgeranyl diphosphate. trans,trans-Farnesyl diphosphate + Isopentenyl diphosphate <=> Diphosphate + Geranylgeranyl diphosphate (R02061, EC 2.5.1.29). Catalysed by geranylgeranyl diphosphate synthase, type I: BB347_00015, BB347_03085, BB347_07650.

Propanoyl-CoA metabolism, propanoyl-CoA => succinyl-CoA (module M00741, complete in this genome):
1) Propanoyl-CoA <=> (S)-Methylmalonyl-CoA. ATP + Propanoyl-CoA + HCO3- <=> ADP + Orthophosphate + (S)-Methylmalonyl-CoA (R01859, EC 6.4.1.3). Catalysed by acetyl-CoA/propionyl-CoA/long-chain acyl-CoA carboxylase, biotin carboxylase, biotin carboxyl carrier protein: BB347_04550; acetyl-CoA/propionyl-CoA carboxylase carboxyl transferase subunit: BB347_04580; acetyl-CoA/propionyl-CoA carboxylase, PccX subunit: BB347_04575.
2) (S)-Methylmalonyl-CoA <=> (R)-Methylmalonyl-CoA. (R)-Methylmalonyl-CoA <=> (S)-Methylmalonyl-CoA (R02765, EC 5.1.99.1). Catalysed by methylmalonyl-CoA/ethylmalonyl-CoA epimerase: BB347_05905.
3) (R)-Methylmalonyl-CoA <=> Succinyl-CoA (R00833, EC 5.4.99.2). Catalysed by methylmalonyl-CoA mutase, N-terminal domain: BB347_03070, BB347_05900; methylmalonyl-CoA mutase, C-terminal domain: BB347_01370.

Pyruvate oxidation, pyruvate => acetyl-CoA (module M00307, complete in this genome):
1) Pyruvate + Thiamin diphosphate => 2-(alpha-Hydroxyethyl)thiamine diphosphate. Pyruvate + Thiamin diphosphate <=> 2-(alpha-Hydroxyethyl)thiamine diphosphate + CO2 (R00014, EC 1.2.4.1, 2.2.1.6). Catalysed by pyruvate dehydrogenase E1 component subunit alpha: BB347_09995, BB347_13035; pyruvate dehydrogenase E1 component subunit beta: BB347_13030; acetolactate synthase I/II/III large subunit: BB347_09495, BB347_14475, BB347_14685; acetolactate synthase I/III small subunit: BB347_09490.
2) 2-(alpha-Hydroxyethyl)thiamine diphosphate + Enzyme N6-(lipoyl)lysine <=> [Dihydrolipoyllysine-residue acetyltransferase] S-acetyldihydrolipoyllysine + Thiamin diphosphate (R03270, EC 1.2.4.1). Catalysed by pyruvate dehydrogenase E1 component subunit alpha: BB347_09995, BB347_13035; pyruvate dehydrogenase E1 component subunit beta: BB347_13030.
3) [Dihydrolipoyllysine-residue acetyltransferase] S-acetyldihydrolipoyllysine => Acetyl-CoA + Enzyme N6-(dihydrolipoyl)lysine. Acetyl-CoA + Enzyme N6-(dihydrolipoyl)lysine <=> CoA + [Dihydrolipoyllysine-residue acetyltransferase] S-acetyldihydrolipoyllysine (R02569, EC 2.3.1.12). Catalysed by pyruvate dehydrogenase E2 component (dihydrolipoyllysine-residue acetyltransferase): BB347_13025.
* Alternative to steps 1-3: Pyruvate <=> Acetyl-CoA. Pyruvate + CoA + NAD+ <=> Acetyl-CoA + CO2 + NADH + H+ (R00209, EC 1.2.1.104). Catalysed by pyruvate dehydrogenase E1 component subunit alpha: BB347_09995, BB347_13035; pyruvate dehydrogenase E1 component subunit beta: BB347_13030; dihydrolipoyl dehydrogenase: BB347_13020; pyruvate dehydrogenase E2 component (dihydrolipoyllysine-residue acetyltransferase): BB347_13025. Alternatively: 2 Reduced ferredoxin + Acetyl-CoA + CO2 + 2 H+ <=> 2 Oxidized ferredoxin + Pyruvate + CoA (R01196, EC 1.2.7.1, 1.2.7.11). Catalysed by pyruvate ferredoxin oxidoreductase alpha subunit: BB347_01985; pyruvate ferredoxin oxidoreductase beta subunit: BB347_01980; 2-oxoglutarate/2-oxoacid ferredoxin oxidoreductase subunit alpha: BB347_05920; 2-oxoglutarate/2-oxoacid ferredoxin oxidoreductase subunit beta: BB347_05925.
4) Enzyme N6-(dihydrolipoyl)lysine <=> Enzyme N6-(lipoyl)lysine. Reaction R07618 (BB347_13020), as in step 6 of module M00009.

Phosphatidylcholine (PC) biosynthesis, PE => PC (module M00091, complete in this genome):
1) Phosphatidylethanolamine <=> Phosphatidyl-N-methylethanolamine. S-Adenosyl-L-methionine + Phosphatidylethanolamine <=> S-Adenosyl-L-homocysteine + Phosphatidyl-N-methylethanolamine (R02056, EC 2.1.1.17). Catalysed by phosphatidylethanolamine/phosphatidyl-N-methylethanolamine N-methyltransferase: BB347_01905.
2) Phosphatidyl-N-methylethanolamine <=> Phosphatidyl-N-dimethylethanolamine. S-Adenosyl-L-methionine + Phosphatidyl-N-methylethanolamine <=> S-Adenosyl-L-homocysteine + Phosphatidyl-N-dimethylethanolamine (R03424, EC 2.1.1.71). Catalysed by phosphatidylethanolamine/phosphatidyl-N-methylethanolamine N-methyltransferase: BB347_01905.
3) Phosphatidyl-N-dimethylethanolamine <=> Phosphatidylcholine. S-Adenosyl-L-methionine + Phosphatidyl-N-dimethylethanolamine <=> S-Adenosyl-L-homocysteine + Phosphatidylcholine (R01320, EC 2.1.1.71). Catalysed by phosphatidylethanolamine/phosphatidyl-N-methylethanolamine N-methyltransferase: BB347_01905.

Arginine biosynthesis, ornithine => arginine (module M00844, complete in this genome):
1) Carbamoyl phosphate + L-Ornithine <=> L-Citrulline. Carbamoyl phosphate + L-Ornithine <=> Orthophosphate + L-Citrulline (R01398, EC 2.1.3.3). Catalysed by ornithine carbamoyltransferase: BB347_12525.
2) L-Citrulline + L-Aspartate <=> N-(L-Arginino)succinate. ATP + L-Citrulline + L-Aspartate <=> AMP + Diphosphate + N-(L-Arginino)succinate (R01954, EC 6.3.4.5). Catalysed by argininosuccinate synthase: BB347_12565.
3) N-(L-Arginino)succinate <=> L-Arginine + Fumarate. N-(L-Arginino)succinate <=> Fumarate + L-Arginine (R01086, EC 4.3.2.1). Catalysed by argininosuccinate lyase: BB347_12560.

Cysteine biosynthesis, serine => cysteine (module M00021, complete in this genome):
1) L-Serine <=> O-Acetyl-L-serine. L-Serine + Acetyl-CoA <=> O-Acetyl-L-serine + CoA (R00586, EC 2.3.1.30). Catalysed by serine O-acetyltransferase: BB347_13860.
2) O-Acetyl-L-serine + Hydrogen sulfide <=> L-Cysteine. O-Acetyl-L-serine + Hydrogen sulfide <=> L-Cysteine + Acetate (R00897, EC 2.5.1.47). Catalysed by cysteine synthase: BB347_04360.

Assimilatory nitrate reduction, nitrate => ammonia (module M00531, complete in this genome):
1) Nitrate <=> Nitrite. Nitrite + Acceptor + H2O <=> Nitrate + Reduced acceptor (R00798, EC 1.7.99.-). Catalysed by assimilatory nitrate reductase catalytic subunit: BB347_15135.
2) Nitrite <=> Ammonia. Ammonia + 2 H2O + 6 Oxidized ferredoxin <=> Nitrite + 6 Reduced ferredoxin + 6 H+ (R00790, EC 1.7.7.1). Catalysed by ferredoxin-nitrite reductase: BB347_12795, BB347_15145.

beta-Oxidation (module M00087, partly present):
1) Palmitoyl-CoA <=> trans-Hexadec-2-enoyl-CoA. Palmitoyl-CoA + FAD <=> trans-Hexadec-2-enoyl-CoA + FADH2 (R01279, EC 1.3.8.7). Catalysed by acyl-CoA dehydrogenase: BB347_01650, BB347_07080, BB347_07180, BB347_11435, BB347_11455, BB347_11520, BB347_11545, BB347_13360.
2) trans-Hexadec-2-enoyl-CoA <=> (S)-3-Hydroxyhexadecanoyl-CoA. Reaction R04738. No gene is listed for this step.
3) (S)-3-Hydroxyhexadecanoyl-CoA <=> 3-Oxopalmitoyl-CoA. Reaction R04737. No gene is listed for this step.
4) 3-Oxopalmitoyl-CoA <=> Tetradecanoyl-CoA + Acetyl-CoA. Tetradecanoyl-CoA + Acetyl-CoA <=> CoA + 3-Oxopalmitoyl-CoA (R03991, EC 2.3.1.16). Catalysed by acetyl-CoA acyltransferase: BB347_02010, BB347_07175, BB347_11330, BB347_11630, BB347_12295.
5) Tetradecanoyl-CoA <=> trans-Tetradec-2-enoyl-CoA. Tetradecanoyl-CoA + FAD <=> trans-Tetradec-2-enoyl-CoA + FADH2 (R03990, EC 1.3.8.7). Catalysed by acyl-CoA dehydrogenase: BB347_01650, BB347_07080, BB347_07180, BB347_11435, BB347_11455, BB347_11520, BB347_11545, BB347_13360.
6) trans-Tetradec-2-enoyl-CoA <=> (S)-3-Hydroxytetradecanoyl-CoA. Reaction R04740. No gene is listed for this step.
7) (S)-3-Hydroxytetradecanoyl-CoA <=> 3-Oxotetradecanoyl-CoA. Reaction R04739. No gene is listed for this step.
8) 3-Oxotetradecanoyl-CoA <=> Lauroyl-CoA + Acetyl-CoA. Lauroyl-CoA + Acetyl-CoA <=> CoA + 3-Oxotetradecanoyl-CoA (R03858, EC 2.3.1.16). Catalysed by acetyl-CoA acyltransferase: BB347_02010, BB347_07175, BB347_11330, BB347_11630, BB347_12295.
9) Lauroyl-CoA <=> 2-trans-Dodecenoyl-CoA. Lauroyl-CoA + FAD <=> 2-trans-Dodecenoyl-CoA + FADH2 (R03857, EC 1.3.8.7). Catalysed by acyl-CoA dehydrogenase: BB347_01650, BB347_07080, BB347_07180, BB347_11435, BB347_11455, BB347_11520, BB347_11545, BB347_13360.
10) 2-trans-Dodecenoyl-CoA <=> (S)-3-Hydroxydodecanoyl-CoA. Reaction R04170. No gene is listed for this step.
11) (S)-3-Hydroxydodecanoyl-CoA <=> 3-Oxododecanoyl-CoA. Reaction R04741. No gene is listed for this step.
12) 3-Oxododecanoyl-CoA <=> Decanoyl-CoA + Acetyl-CoA. Decanoyl-CoA + Acetyl-CoA <=> CoA + 3-Oxododecanoyl-CoA (R04742, EC 2.3.1.16). Catalysed by acetyl-CoA acyltransferase: BB347_02010, BB347_07175, BB347_11330, BB347_11630, BB347_12295.
13) Decanoyl-CoA <=> trans-Dec-2-enoyl-CoA. Decanoyl-CoA + FAD <=> trans-Dec-2-enoyl-CoA + FADH2 (R04754, EC 1.3.8.7). Catalysed by acyl-CoA dehydrogenase: BB347_01650, BB347_07080, BB347_07180, BB347_11435, BB347_11455, BB347_11520, BB347_11545, BB347_13360.
14) trans-Dec-2-enoyl-CoA <=> (S)-Hydroxydecanoyl-CoA. Reaction R04744. No gene is listed for this step.
15) (S)-Hydroxydecanoyl-CoA <=> 3-Oxodecanoyl-CoA. Reaction R04743. No gene is listed for this step.
16) 3-Oxodecanoyl-CoA <=> Octanoyl-CoA + Acetyl-CoA. Octanoyl-CoA + Acetyl-CoA <=> CoA + 3-Oxodecanoyl-CoA (R03778, EC 2.3.1.16). Catalysed by acetyl-CoA acyltransferase: BB347_02010, BB347_07175, BB347_11330, BB347_11630, BB347_12295.
17) Octanoyl-CoA <=> trans-Oct-2-enoyl-CoA. Octanoyl-CoA + FAD <=> trans-Oct-2-enoyl-CoA + FADH2 (R03777, EC 1.3.8.7). Catalysed by acyl-CoA dehydrogenase: BB347_01650, BB347_07080, BB347_07180, BB347_11435, BB347_11455, BB347_11520, BB347_11545, BB347_13360.
18) trans-Oct-2-enoyl-CoA <=> (S)-3-Hydroxyoctanoyl-CoA. Reaction R04746. No gene is listed for this step.
19) (S)-3-Hydroxyoctanoyl-CoA <=> 3-Oxooctanoyl-CoA. Reaction R04745. No gene is listed for this step.
20) 3-Oxooctanoyl-CoA <=> Hexanoyl-CoA + Acetyl-CoA. Hexanoyl-CoA + Acetyl-CoA <=> CoA + 3-Oxooctanoyl-CoA (R04747, EC 2.3.1.16). Catalysed by acetyl-CoA acyltransferase: BB347_02010, BB347_07175, BB347_11330, BB347_11630, BB347_12295.
21) Hexanoyl-CoA <=> trans-Hex-2-enoyl-CoA. Hexanoyl-CoA + FAD <=> trans-Hex-2-enoyl-CoA + FADH2 (R04751, EC 1.3.8.7). Catalysed by acyl-CoA dehydrogenase: BB347_01650, BB347_07080, BB347_07180, BB347_11435, BB347_11455, BB347_11520, BB347_11545, BB347_13360.
22) trans-Hex-2-enoyl-CoA <=> (S)-Hydroxyhexanoyl-CoA. Reaction R04749. No gene is listed for this step.
23) (S)-Hydroxyhexanoyl-CoA <=> 3-Oxohexanoyl-CoA. Reaction R04748. No gene is listed for this step.
24) 3-Oxohexanoyl-CoA <=> Butanoyl-CoA + Acetyl-CoA. Acetyl-CoA + Butanoyl-CoA <=> CoA + 3-Oxohexanoyl-CoA (R01177, EC 2.3.1.16, 2.3.1.9). Catalysed by acetyl-CoA C-acetyltransferase: BB347_01335, BB347_04515, BB347_05310, BB347_11390, BB347_11570, BB347_14565; acetyl-CoA acyltransferase: BB347_02010, BB347_07175, BB347_11330, BB347_11630, BB347_12295.
25) Butanoyl-CoA <=> Crotonoyl-CoA. Butanoyl-CoA + FAD <=> FADH2 + Crotonoyl-CoA (R01175, EC 1.3.8.7). Catalysed by acyl-CoA dehydrogenase: BB347_01650, BB347_07080, BB347_07180, BB347_11435, BB347_11455, BB347_11520, BB347_11545, BB347_13360.
26) Crotonoyl-CoA <=> (S)-3-Hydroxybutanoyl-CoA. (S)-3-Hydroxybutanoyl-CoA <=> Crotonoyl-CoA + H2O (R03026, EC 4.2.1.150, 4.2.1.17). Catalysed by short-chain-enoyl-CoA hydratase: BB347_11400, BB347_14525, BB347_14695; enoyl-CoA hydratase / 3-hydroxyacyl-CoA dehydrogenase: BB347_01645, BB347_09135, BB347_11380.
27) (S)-3-Hydroxybutanoyl-CoA <=> Acetoacetyl-CoA. (S)-3-Hydroxybutanoyl-CoA + NAD+ <=> Acetoacetyl-CoA + NADH + H+ (R01975, EC 1.1.1.35). Catalysed by enoyl-CoA hydratase / 3-hydroxyacyl-CoA dehydrogenase: BB347_01645, BB347_09135, BB347_11380.
28) Acetoacetyl-CoA <=> Acetyl-CoA. Reaction R00238 (BB347_01335, BB347_04515, BB347_05310, BB347_11390, BB347_11570, BB347_14565, BB347_02010, BB347_07175, BB347_11330, BB347_11630, BB347_12295), as in step 1 of module M00849.

Methylaspartate cycle (module M00740, partly present):
1) Oxaloacetate + Acetyl-CoA <=> Citrate. Reaction R00351 (BB347_10075), as in step 1 of module M00009.
2) Citrate <=> cis-Aconitate. Reaction R01325 (BB347_04390, BB347_16255), as in step 2 of module M00009.
3) cis-Aconitate <=> Isocitrate. Reaction R01900 (BB347_04390, BB347_16255), as in step 2 of module M00009.
4) Isocitrate <=> Oxalosuccinate. Reaction R01899 (BB347_11210), as in step 3 of module M00009.
5) Oxalosuccinate <=> 2-Oxoglutarate. Reaction R00268 (BB347_11210), as in step 3 of module M00009.
6) 2-Oxoglutarate <=> L-Glutamate. L-Glutamate + NADP+ + H2O <=> 2-Oxoglutarate + Ammonia + NADPH + H+ (R00248, EC 1.4.1.3). Catalysed by glutamate dehydrogenase (NAD(P)+): BB347_02660, BB347_08895, BB347_09665.
7) L-Glutamate <=> L-threo-3-Methylaspartate. L-threo-3-Methylaspartate <=> L-Glutamate (R00262, EC 5.4.99.1). Catalysed by methylaspartate mutase sigma subunit: BB347_04030, BB347_09595; methylaspartate mutase epsilon subunit: BB347_04025.
8) L-threo-3-Methylaspartate <=> Mesaconate. L-threo-3-Methylaspartate <=> Mesaconate + Ammonia (R03696, EC 4.3.1.2). Catalysed by methylaspartate ammonia-lyase: BB347_04020.
9) Mesaconate <=> 2-Methylfumaryl-CoA. Succinyl-CoA + Mesaconate <=> Succinate + 2-Methylfumaryl-CoA (R10904, EC 2.8.3.26). Catalysed by succinyl-CoA:mesaconate CoA transferase: BB347_04035.
10) 2-Methylfumaryl-CoA <=> L-erythro-3-Methylmalyl-CoA. L-erythro-3-Methylmalyl-CoA <=> 2-Methylfumaryl-CoA + H2O (R05076, EC 4.2.1.148). Catalysed by 2-methylfumaryl-CoA hydratase: BB347_04015.
11) L-erythro-3-Methylmalyl-CoA <=> Glyoxylate. Propanoyl-CoA + Glyoxylate <=> L-erythro-3-Methylmalyl-CoA (R00934, EC 4.1.3.24). Catalysed by beta-methylmalyl-CoA/(S)-malyl-CoA lyase: BB347_04010.
12) Glyoxylate + Acetyl-CoA <=> L-Malyl-CoA. Reaction R00473. No gene is listed for this step.
13) L-Malyl-CoA <=> (S)-Malate. Reaction R10612. No gene is listed for this step.
14) (S)-Malate <=> Oxaloacetate. Reaction R00342 (BB347_05770, BB347_13810), as in step 10 of module M00009.

Reductive citrate cycle (Arnon-Buchanan cycle) (module M00173, partly present):
1) Acetyl-CoA <=> Pyruvate. Reaction R01196 (BB347_01985, BB347_01980, BB347_05920, BB347_05925), as in the alternative to steps 1-3 of module M00307.
2) Pyruvate <=> Phosphoenolpyruvate. ATP + Pyruvate + H2O <=> AMP + Phosphoenolpyruvate + Orthophosphate (R00199, EC 2.7.9.2). Catalysed by pyruvate, water dikinase: BB347_01040.
3) Phosphoenolpyruvate <=> Oxaloacetate. Orthophosphate + Oxaloacetate <=> H2O + Phosphoenolpyruvate + CO2 (R00345, EC 4.1.1.31). Catalysed by phosphoenolpyruvate carboxylase: BB347_07810.
4) Oxaloacetate <=> (S)-Malate. Reaction R00342 (BB347_05770, BB347_13810), as in step 10 of module M00009.
5) (S)-Malate <=> Fumarate. Reaction R01082 (aspA), as in step 9 of module M00009.
6) Fumarate <=> Succinate. Reaction R02164 (BB347_01745, BB347_01740, BB347_01730, BB347_01735), as in step 8 of module M00009.
7) Succinate <=> Succinyl-CoA. Reaction R00405 (BB347_05585, BB347_05580), as in step 7 of module M00009.
8) Succinyl-CoA <=> 2-Oxoglutarate. Reaction R01197 (BB347_05920, BB347_05925), as in the alternative to steps 4-5 of module M00009.
9) 2-Oxoglutarate <=> Isocitrate. Reaction R00267 (BB347_11210), as in step 3 of module M00009.
10) Isocitrate <=> cis-Aconitate. Reaction R01900 (BB347_04390, BB347_16255), as in step 2 of module M00009.
11) cis-Aconitate <=> Citrate. Reaction R01325 (BB347_04390, BB347_16255), as in step 2 of module M00009.
12) Citrate <=> (3S)-Citryl-CoA. Reaction R01322. No gene is listed for this step.
13) (3S)-Citryl-CoA <=> Oxaloacetate + Acetyl-CoA. Reaction R00354. No gene is listed for this step.

Cobalamin biosynthesis, anaerobic, uroporphyrinogen III => sirohydrochlorin => cobyrinate a,c-diamide (module M00924, partly present):
1) Uroporphyrinogen III <=> Precorrin 2. 2 S-Adenosyl-L-methionine + Uroporphyrinogen III <=> 2 S-Adenosyl-L-homocysteine + Precorrin 2 (R03194, EC 2.1.1.107). Catalysed by uroporphyrin-III C-methyltransferase: BB347_13515.
2) Precorrin 2 <=> Sirohydrochlorin. Precorrin 2 + NAD+ <=> Sirohydrochlorin + NADH + H+ (R03947, EC 1.3.1.76). Catalysed by precorrin-2 dehydrogenase: BB347_00365.
3) Sirohydrochlorin <=> Cobalt-sirohydrochlorin. Sirohydrochlorin + Cobalt ion <=> Cobalt-sirohydrochlorin + 2 H+ (R05807, EC 4.99.1.3). Catalysed by sirohydrochlorin cobaltochelatase: BB347_03105, BB347_03465.
